Pathway: Biosynthesis of secondary metabolites - Gigantopelta aegis (peltospirid snail) (part 1 of 2)
KEGG pathway gae01110
Organism: Gigantopelta aegis (peltospirid snail) (Eukaryotes > Animals > other Protostomes > Mollusks)
Derived from the reference map by orthology, which does not show that the pathway is active here.
Class: Pathway map

C5 isoprenoid biosynthesis, mevalonate pathway (module M00095, complete in this genome):
1) Acetyl-CoA <=> Acetoacetyl-CoA. 2 Acetyl-CoA <=> CoA + Acetoacetyl-CoA (R00238, EC 2.3.1.16, 2.3.1.9). Catalysed by acetyl-CoA C-acetyltransferase: 121370808, 121372120; acetyl-CoA acyltransferase 2: 121380802; acetyl-CoA acyltransferase: 121374974; acetyl-CoA acyltransferase 1: 121380634.
2) Acetoacetyl-CoA + Acetyl-CoA <=> (S)-3-Hydroxy-3-methylglutaryl-CoA. (S)-3-Hydroxy-3-methylglutaryl-CoA + CoA <=> Acetyl-CoA + H2O + Acetoacetyl-CoA (R01978, EC 2.3.3.10). Catalysed by hydroxymethylglutaryl-CoA synthase: 121374114.
3) (S)-3-Hydroxy-3-methylglutaryl-CoA <=> (R)-Mevalonate. (R)-Mevalonate + CoA + 2 NADP+ <=> (S)-3-Hydroxy-3-methylglutaryl-CoA + 2 NADPH + 2 H+ (R02082, EC 1.1.1.34). Catalysed by hydroxymethylglutaryl-CoA reductase (NADPH): 121386239, 121391285.
4) (R)-Mevalonate <=> (R)-5-Phosphomevalonate. ATP + (R)-Mevalonate <=> ADP + (R)-5-Phosphomevalonate (R02245, EC 2.7.1.36). Catalysed by mevalonate kinase: 121367875.
5) (R)-5-Phosphomevalonate <=> (R)-5-Diphosphomevalonate. ATP + (R)-5-Phosphomevalonate <=> ADP + (R)-5-Diphosphomevalonate (R03245, EC 2.7.4.2). Catalysed by phosphomevalonate kinase: 121381399.
6) (R)-5-Diphosphomevalonate <=> Isopentenyl diphosphate. ATP + (R)-5-Diphosphomevalonate <=> ADP + Orthophosphate + Isopentenyl diphosphate + CO2 (R01121, EC 4.1.1.33). Catalysed by diphosphomevalonate decarboxylase: 121388343.
7) Isopentenyl diphosphate <=> Dimethylallyl diphosphate (R01123, EC 5.3.3.2). Catalysed by isopentenyl-diphosphate Delta-isomerase: 121380347.

C10-C20 isoprenoid biosynthesis, non-plant eukaryotes (module M00367, complete in this genome):
1) Dimethylallyl diphosphate + Isopentenyl diphosphate <=> Geranyl diphosphate. Dimethylallyl diphosphate + Isopentenyl diphosphate <=> Diphosphate + Geranyl diphosphate (R01658, EC 2.5.1.1). Catalysed by farnesyl diphosphate synthase: 121369473, 121380592, 121392767; geranylgeranyl diphosphate synthase, type III: 121378932, 121379928.
2) Geranyl diphosphate + Isopentenyl diphosphate <=> trans,trans-Farnesyl diphosphate. Geranyl diphosphate + Isopentenyl diphosphate <=> Diphosphate + trans,trans-Farnesyl diphosphate (R02003, EC 2.5.1.10). Catalysed by farnesyl diphosphate synthase: 121369473, 121380592, 121392767; geranylgeranyl diphosphate synthase, type III: 121378932, 121379928.
3) trans,trans-Farnesyl diphosphate + Isopentenyl diphosphate <=> Geranylgeranyl diphosphate. trans,trans-Farnesyl diphosphate + Isopentenyl diphosphate <=> Diphosphate + Geranylgeranyl diphosphate (R02061, EC 2.5.1.29). Catalysed by geranylgeranyl diphosphate synthase, type III: 121378932, 121379928.

Ergocalciferol biosynthesis, FPP => ergosterol/ergocalciferol (module M00102, partly present):
1) trans,trans-Farnesyl diphosphate <=> Presqualene diphosphate. 2 trans,trans-Farnesyl diphosphate <=> Diphosphate + Presqualene diphosphate (R00702, EC 2.5.1.21). Catalysed by farnesyl-diphosphate farnesyltransferase: 121377538.
2) Presqualene diphosphate <=> Squalene. Presqualene diphosphate + NADPH + H+ <=> Diphosphate + Squalene + NADP+ (R02872, EC 2.5.1.21). Catalysed by farnesyl-diphosphate farnesyltransferase: 121377538.
3) Squalene <=> (S)-2,3-Epoxysqualene. Squalene + Oxygen + [Reduced NADPH---hemoprotein reductase] <=> (S)-2,3-Epoxysqualene + [Oxidized NADPH---hemoprotein reductase] + H2O (R02874, EC 1.14.14.17). Catalysed by squalene monooxygenase: 121375040, 121391435.
4) (S)-2,3-Epoxysqualene <=> Lanosterol (R03199, EC 5.4.99.7). Catalysed by lanosterol synthase: 121380915.
5) Lanosterol <=> 4,4-Dimethyl-5alpha-cholesta-8,14,24-trien-3beta-ol. Lanosterol + 3 [Reduced NADPH---hemoprotein reductase] + 3 Oxygen <=> 4,4-Dimethyl-5alpha-cholesta-8,14,24-trien-3beta-ol + Formate + 3 [Oxidized NADPH---hemoprotein reductase] + 4 H2O (R05640, EC 1.14.14.154). Catalysed by sterol 14alpha-demethylase: 121381676.
6) 4,4-Dimethyl-5alpha-cholesta-8,14,24-trien-3beta-ol <=> 14-Demethyllanosterol. 14-Demethyllanosterol + NADP+ <=> 4,4-Dimethyl-5alpha-cholesta-8,14,24-trien-3beta-ol + NADPH + H+ (R05639, EC 1.3.1.70). Catalysed by Delta14-sterol reductase (lamin-B receptor): 121371501, 121371502, 121371503.
7) 14-Demethyllanosterol <=> 4alpha-Methylzymosterol-4-carboxylate. 14-Demethyllanosterol + 6 Ferrocytochrome b5 + 3 Oxygen + 6 H+ <=> 4alpha-Methylzymosterol-4-carboxylate + 6 Ferricytochrome b5 + 4 H2O (R07509, EC 1.14.18.9). Catalysed by methylsterol monooxygenase: 121385219, 121385537.
8) 4alpha-Methylzymosterol-4-carboxylate <=> 3-Keto-4-methylzymosterol. 4alpha-Methylzymosterol-4-carboxylate + NADP+ <=> 3-Keto-4-methylzymosterol + NADPH + H+ + CO2 (R07494, EC 1.1.1.170). Catalysed by sterol-4alpha-carboxylate 3-dehydrogenase (decarboxylating): 121376237.
9) 3-Keto-4-methylzymosterol <=> 4alpha-Methylzymosterol. 3-Keto-4-methylzymosterol + NADPH + H+ <=> 4alpha-Methylzymosterol + NADP+ (R07495, EC 1.1.1.270). Catalysed by 17beta-estradiol 17-dehydrogenase / 3beta-hydroxysteroid 3-dehydrogenase: 121381187.
10) 4alpha-Methylzymosterol <=> 4alpha-Carboxy-5alpha-cholesta-8,24-dien-3beta-ol. 4alpha-Methylzymosterol + 6 Ferrocytochrome b5 + 3 Oxygen + 6 H+ <=> 4alpha-Carboxy-5alpha-cholesta-8,24-dien-3beta-ol + 6 Ferricytochrome b5 + 4 H2O (R12403, EC 1.14.18.9). Catalysed by methylsterol monooxygenase: 121385219, 121385537.
11) 4alpha-Carboxy-5alpha-cholesta-8,24-dien-3beta-ol <=> Zymosterone. 4alpha-Carboxy-5alpha-cholesta-8,24-dien-3beta-ol + NADP+ <=> Zymosterone + NADPH + H+ + CO2 (R12404, EC 1.1.1.170). Catalysed by sterol-4alpha-carboxylate 3-dehydrogenase (decarboxylating): 121376237.
12) Zymosterone <=> Zymosterol. Zymosterone + NADPH + H+ <=> Zymosterol + NADP+ (R12405, EC 1.1.1.270). Catalysed by 17beta-estradiol 17-dehydrogenase / 3beta-hydroxysteroid 3-dehydrogenase: 121381187.
13) Zymosterol <=> Fecosterol. Reaction R04427. No gene is listed for this step.
14) Fecosterol => Episterol. Reaction R07497. No gene is listed for this step.
15) Episterol <=> 5-Dehydroepisterol. Episterol + 2 Ferrocytochrome b5 + Oxygen + 2 H+ <=> 5-Dehydroepisterol + 2 Ferricytochrome b5 + 2 H2O (R07491, EC 1.14.19.20). Catalysed by Delta7-sterol 5-desaturase: 121386508.
16) 5-Dehydroepisterol <=> Ergosta-5,7,22,24(28)-tetraen-3beta-ol. Reaction R07506. No gene is listed for this step.
17) Ergosta-5,7,22,24(28)-tetraen-3beta-ol <=> Ergosterol. Reaction R05641. No gene is listed for this step.
18) Ergosterol => Vitamin D2. Ergosterol + hn <=> Vitamin D2 (R03677). Non-enzymatic.

Photorespiration (module M00532, partly present):
1) D-Ribulose 1,5-bisphosphate <=> 2-Phosphoglycolate + 3-Phospho-D-glycerate. Reaction R03140. No gene is listed for this step.
2) 2-Phosphoglycolate <=> Glycolate. 2-Phosphoglycolate + H2O <=> Glycolate + Orthophosphate (R01334, EC 3.1.3.18). Catalysed by phosphoglycolate phosphatase: 121371820, 121380969.
3) Glycolate + Oxygen <=> Glyoxylate + Hydrogen peroxide (R00475, EC 1.1.3.15). Catalysed by (S)-2-hydroxy-acid oxidase: 121391329.
4) Hydrogen peroxide <=> Oxygen. 2 Hydrogen peroxide <=> Oxygen + 2 H2O (R00009, EC 1.11.1.6). Catalysed by catalase: 121371807.
5) From the product of step 3: Glyoxylate + L-Glutamate <=> 2-Oxoglutarate + Glycine. Glycine + 2-Oxoglutarate <=> Glyoxylate + L-Glutamate (R00372, EC 2.6.1.44). Catalysed by alanine-glyoxylate transaminase / (R)-3-amino-2-methylpropionate-pyruvate transaminase: 121388063, 121390899; alanine-glyoxylate transaminase / serine-glyoxylate transaminase / serine-pyruvate transaminase: 121389760.
- Alternative to step 5: Glyoxylate => Glycine. L-Alanine + Glyoxylate <=> Pyruvate + Glycine (R00369, EC 2.6.1.44). Catalysed by alanine-glyoxylate transaminase / (R)-3-amino-2-methylpropionate-pyruvate transaminase: 121388063, 121390899; alanine-glyoxylate transaminase / serine-glyoxylate transaminase / serine-pyruvate transaminase: 121389760.
6) Glycine <=> L-Serine. 5,10-Methylenetetrahydrofolate + Glycine + H2O <=> Tetrahydrofolate + L-Serine (R00945, EC 2.1.2.1). Catalysed by glycine hydroxymethyltransferase: 121378394, 121385017.
7) L-Serine + Glyoxylate <=> Hydroxypyruvate + Glycine (R00588, EC 2.6.1.45). Catalysed by alanine-glyoxylate transaminase / serine-glyoxylate transaminase / serine-pyruvate transaminase: 121389760.
8) Hydroxypyruvate <=> D-Glycerate. D-Glycerate + NAD+ <=> Hydroxypyruvate + NADH + H+ (R01388, EC 1.1.1.81). Catalysed by glyoxylate/hydroxypyruvate reductase: 121375557, 121385068, 121389959. Alternatively: D-Glycerate + NADP+ <=> Hydroxypyruvate + NADPH + H+ (R01392, EC 1.1.1.79, 1.1.1.81). Catalysed by glyoxylate/hydroxypyruvate reductase: 121375557, 121385068, 121389959.
9) D-Glycerate <=> 3-Phospho-D-glycerate. Reaction R01514. No gene is listed for this step.
10) From the product of step 7: Glycine <=> Ammonia. Glycine + Tetrahydrofolate + NAD+ <=> 5,10-Methylenetetrahydrofolate + Ammonia + CO2 + NADH + H+ (R01221, EC 1.4.1.27). Catalysed by glycine cleavage system P protein (glycine dehydrogenase): 121374123; dihydrolipoyl dehydrogenase: 121369109; glycine cleavage system T protein (aminomethyltransferase): 121369257; glycine cleavage system H protein: 121389380.

Heme biosynthesis, plants and bacteria, glutamate => heme (module M00121, partly present):
1) L-Glutamate <=> L-Glutamyl-tRNA(Glu). tRNA(Glu) + L-Glutamate + ATP <=> L-Glutamyl-tRNA(Glu) + Diphosphate + AMP (R05578, EC 6.1.1.17). Catalysed by glutamyl-tRNA synthetase: 121368627; bifunctional glutamyl/prolyl-tRNA synthetase: 121370301.
2) L-Glutamyl-tRNA(Glu) <=> (S)-4-Amino-5-oxopentanoate. Reaction R04109. No gene is listed for this step.
3) (S)-4-Amino-5-oxopentanoate <=> 5-Aminolevulinate. Reaction R02272. No gene is listed for this step.
4) 5-Aminolevulinate <=> Porphobilinogen. 2 5-Aminolevulinate <=> Porphobilinogen + 2 H2O (R00036, EC 4.2.1.24). Catalysed by porphobilinogen synthase: 121382622.
5) Porphobilinogen <=> Hydroxymethylbilane. 4 Porphobilinogen + H2O <=> Hydroxymethylbilane + 4 Ammonia (R00084, EC 2.5.1.61). Catalysed by hydroxymethylbilane synthase: 121386271.
6) Hydroxymethylbilane <=> Uroporphyrinogen III. Hydroxymethylbilane <=> Uroporphyrinogen III + H2O (R03165, EC 4.2.1.75). Catalysed by uroporphyrinogen-III synthase: 121383143.
7) Uroporphyrinogen III <=> Coproporphyrinogen III. Uroporphyrinogen III <=> Coproporphyrinogen III + 4 CO2 (R03197, EC 4.1.1.37). Catalysed by uroporphyrinogen decarboxylase: 121375053.
8) Coproporphyrinogen III <=> Protoporphyrinogen IX. Coproporphyrinogen III + Oxygen <=> Protoporphyrinogen IX + 2 CO2 + 2 H2O (R03220, EC 1.3.3.3). Catalysed by coproporphyrinogen III oxidase: 121370844.
9) Protoporphyrinogen IX => Protoporphyrin. Reaction R03222 or R09489 or R12605. No gene is listed for this step.
10) Protoporphyrin <=> Heme. Protoporphyrin + Fe2+ <=> Heme + 2 H+ (R00310, EC 4.98.1.1). Catalysed by protoporphyrin/coproporphyrin ferrochelatase: 121372854.

Ornithine-ammonia cycle (module M00978, partly present):
1) Ammonia <=> L-Glutamine. ATP + L-Glutamate + Ammonia <=> ADP + Orthophosphate + L-Glutamine (R00253, EC 6.3.1.2). Catalysed by glutamine synthetase: 121383277.
2) L-Glutamine <=> Carbamoyl phosphate. 2 ATP + L-Glutamine + HCO3- + H2O <=> 2 ADP + Orthophosphate + L-Glutamate + Carbamoyl phosphate (R00575, EC 6.3.5.5). Catalysed by carbamoyl-phosphate synthase / aspartate carbamoyltransferase / dihydroorotase: 121374889.
3) Carbamoyl phosphate <=> L-Citrulline. Carbamoyl phosphate + L-Ornithine <=> Orthophosphate + L-Citrulline (R01398, EC 2.1.3.3). Catalysed by ornithine carbamoyltransferase: 121370762.
4) L-Citrulline <=> N-(L-Arginino)succinate. ATP + L-Citrulline + L-Aspartate <=> AMP + Diphosphate + N-(L-Arginino)succinate (R01954, EC 6.3.4.5). Catalysed by argininosuccinate synthase: 121383050.
5) N-(L-Arginino)succinate <=> L-Arginine. N-(L-Arginino)succinate <=> Fumarate + L-Arginine (R01086, EC 4.3.2.1). Catalysed by argininosuccinate lyase: 121368719.
6) L-Arginine <=> CO2 + Ammonia. Reaction R13308. No gene is listed for this step.

Glyoxylate cycle (module M00012, partly present):
1) Acetyl-CoA + Oxaloacetate <=> Citrate. Citrate + CoA <=> Acetyl-CoA + H2O + Oxaloacetate (R00351, EC 2.3.3.1). Catalysed by citrate synthase: 121381883.
2) Citrate <=> cis-Aconitate. Citrate <=> cis-Aconitate + H2O (R01325, EC 4.2.1.3). Catalysed by aconitate hydratase: 121373086, 121379059.
3) cis-Aconitate <=> Isocitrate. Isocitrate <=> cis-Aconitate + H2O (R01900, EC 4.2.1.3). Catalysed by aconitate hydratase: 121373086, 121379059.
4) Isocitrate <=> Glyoxylate. Reaction R00479. No gene is listed for this step.
5) Acetyl-CoA + Glyoxylate => (S)-Malate. Reaction R00472 or R00473 then R10612. No gene is listed for this step.
6) (S)-Malate <=> Oxaloacetate. (S)-Malate + NAD+ <=> Oxaloacetate + NADH + H+ (R00342, EC 1.1.1.37). Catalysed by malate dehydrogenase: 121370456, 121370457; malate dehydrogenase: 121367379.

Further reactions:
- Obtusifoliol <=> 4alpha-Methyl-5alpha-ergosta-8,14,24(28)-trien-3beta-ol. Obtusifoliol + 3 [Reduced NADPH---hemoprotein reductase] + 3 Oxygen <=> 4alpha-Methyl-5alpha-ergosta-8,14,24(28)-trien-3beta-ol + Formate + 3 [Oxidized NADPH---hemoprotein reductase] + 4 H2O (R05731, EC 1.14.14.154). Catalysed by sterol 14alpha-demethylase: 121381676.
- Delta7-Avenasterol <=> 5-Dehydroavenasterol. Delta7-Avenasterol + 2 Ferrocytochrome b5 + Oxygen + 2 H+ <=> 5-Dehydroavenasterol + 2 Ferricytochrome b5 + 2 H2O (R07486, EC 1.14.19.20). Catalysed by Delta7-sterol 5-desaturase: 121386508.
- 5-Dehydroavenasterol <=> Isofucosterol (R07487, EC 1.3.1.21). Catalysed by 7-dehydrocholesterol reductase: 121374337.
- Isofucosterol <=> beta-Sitosterol. Isofucosterol + NADPH + H+ <=> beta-Sitosterol + NADP+ (R07488, EC 1.3.1.-). Catalysed by Delta24-sterol reductase: 121375292.
- 5-Dehydroepisterol <=> 24-Methylenecholesterol (R07492, EC 1.3.1.21). Catalysed by 7-dehydrocholesterol reductase: 121374337.
- 24-Methylenecholesterol <=> Campesterol. 24-Methylenecholesterol + NADPH + H+ <=> Campesterol + NADP+ (R07493, EC 1.3.1.-). Catalysed by Delta24-sterol reductase: 121375292.
- OPC8-CoA <=> trans-2-Enoyl-OPC8-CoA. OPC8-CoA + FAD <=> trans-2-Enoyl-OPC8-CoA + FADH2 (R07888, EC 1.3.3.6). Catalysed by acyl-CoA oxidase: 121369361, 121377310, 121377990, 121392640.
- 3-Oxo-OPC8-CoA <=> OPC6-CoA. OPC6-CoA + Acetyl-CoA <=> CoA + 3-Oxo-OPC8-CoA (R07891, EC 2.3.1.16). Catalysed by acetyl-CoA acyltransferase 1: 121380634.
- OPC6-CoA <=> trans-2-Enoyl-OPC6-CoA. OPC6-CoA + FAD <=> trans-2-Enoyl-OPC6-CoA + FADH2 (R07892, EC 1.3.3.6). Catalysed by acyl-CoA oxidase: 121369361, 121377310, 121377990, 121392640.
- 3-Oxo-OPC6-CoA <=> OPC4-CoA. OPC4-CoA + Acetyl-CoA <=> CoA + 3-Oxo-OPC6-CoA (R07895, EC 2.3.1.16). Catalysed by acetyl-CoA acyltransferase 1: 121380634.
- OPC4-CoA <=> trans-2-Enoyl-OPC4-CoA. OPC4-CoA + FAD <=> trans-2-Enoyl-OPC4-CoA + FADH2 (R07896, EC 1.3.3.6). Catalysed by acyl-CoA oxidase: 121369361, 121377310, 121377990, 121392640.
- 3-Oxo-OPC4-CoA <=> (+)-7-Isojasmonic acid CoA. (+)-7-Isojasmonic acid CoA + Acetyl-CoA <=> CoA + 3-Oxo-OPC4-CoA (R07899, EC 2.3.1.16). Catalysed by acetyl-CoA acyltransferase 1: 121380634.
- 4-Coumarate <=> p-Coumaroyl-CoA. ATP + 4-Coumarate + CoA <=> AMP + Diphosphate + p-Coumaroyl-CoA (R01616, EC 6.2.1.12). Catalysed by 4-coumarate--CoA ligase: 121369785, 121377715, 121380943.
- Isopentenyl phosphate <=> Isopentenyl diphosphate. ATP + Isopentenyl phosphate <=> ADP + Isopentenyl diphosphate (R10093, EC 2.7.4.26). Catalysed by isopentenyl phosphate kinase: 121380859.
- 3-Methyl-2-oxobutanoic acid <=> L-Valine. L-Valine + 2-Oxoglutarate <=> 3-Methyl-2-oxobutanoic acid + L-Glutamate (R01214, EC 2.6.1.42). Catalysed by branched-chain amino acid aminotransferase: 121381074, 121391280.
- (S)-3-Methyl-2-oxopentanoic acid <=> L-Isoleucine. L-Isoleucine + 2-Oxoglutarate <=> (S)-3-Methyl-2-oxopentanoic acid + L-Glutamate (R02199, EC 2.6.1.42). Catalysed by branched-chain amino acid aminotransferase: 121381074, 121391280.
- Riboflavin <=> FMN. ATP + Riboflavin <=> ADP + FMN (R00549, EC 2.7.1.26). Catalysed by riboflavin kinase: 121373326.
- FMN <=> FAD. ATP + FMN <=> Diphosphate + FAD (R00161, EC 2.7.7.2). Catalysed by FAD synthetase: 121382026.
- 4-Hydroxybenzoate + all-trans-Polyprenyl diphosphate <=> 4-Hydroxy-3-polyprenylbenzoate. all-trans-Polyprenyl diphosphate + 4-Hydroxybenzoate <=> 4-Hydroxy-3-polyprenylbenzoate + Diphosphate (R05000, EC 2.5.1.39). Catalysed by 4-hydroxybenzoate polyprenyltransferase: 121368034.
- 2-Methoxy-6-all-trans-polyprenyl-1,4-benzoquinol <=> 5-Methoxy-2-methyl-3-(all-trans-polyprenyl)benzene-1,4-diol. S-Adenosyl-L-methionine + 2-Methoxy-6-all-trans-polyprenyl-1,4-benzoquinol <=> S-Adenosyl-L-homocysteine + 5-Methoxy-2-methyl-3-(all-trans-polyprenyl)benzene-1,4-diol (R09737, EC 2.1.1.201). Catalysed by 2-methoxy-6-polyprenyl-1,4-benzoquinol methylase: 121368998.
- 5-Methoxy-2-methyl-3-(all-trans-polyprenyl)benzene-1,4-diol <=> 3-Demethylubiquinol. 5-Methoxy-2-methyl-3-(all-trans-polyprenyl)benzene-1,4-diol + Reduced acceptor + Oxygen <=> 3-Demethylubiquinol + Acceptor + H2O (R12067, EC 1.14.99.60). Catalysed by 3-demethoxyubiquinol 3-hydroxylase: 121378977.
- D-Fructose 6-phosphate <=> D-Mannose 6-phosphate. D-Mannose 6-phosphate <=> D-Fructose 6-phosphate (R00772, EC 5.3.1.8). Catalysed by mannose-6-phosphate isomerase: 121370980.
- D-Mannose 6-phosphate <=> D-Mannose 1-phosphate (R01818, EC 5.4.2.8). Catalysed by phosphomannomutase: 121392729.
- D-Mannose 1-phosphate <=> GDP-mannose. GTP + D-Mannose 1-phosphate <=> Diphosphate + GDP-mannose (R00885, EC 2.7.7.13). Catalysed by mannose-1-phosphate guanylyltransferase: 121369368, 121387454.
- L-Galactose <=> L-Galactono-1,4-lactone. L-Galactose + NAD+ <=> L-Galactono-1,4-lactone + NADH + H+ (R07675, EC 1.1.1.122). Catalysed by D-threo-aldose 1-dehydrogenase: 121381903.
- Glycine <=> 5-Aminolevulinate. Succinyl-CoA + Glycine <=> 5-Aminolevulinate + CoA + CO2 (R00830, EC 2.3.1.37). Catalysed by 5-aminolevulinate synthase: 121369046.
- L-Methionine <=> S-Adenosyl-L-methionine. Orthophosphate + Diphosphate + S-Adenosyl-L-methionine <=> ATP + L-Methionine + H2O (R00177, EC 2.5.1.6). Catalysed by S-adenosylmethionine synthetase: 121375815, 121378821, 121379089.
- LL-2,6-Diaminoheptanedioate <=> meso-2,6-Diaminoheptanedioate (R02735, EC 5.1.1.7). Catalysed by diaminopimelate epimerase: 121380259.
- meso-2,6-Diaminoheptanedioate <=> L-Lysine. meso-2,6-Diaminoheptanedioate <=> L-Lysine + CO2 (R00451, EC 4.1.1.20). Catalysed by diaminopimelate decarboxylase: 121372561.
- Phosphoenolpyruvate <=> 3-Phosphonopyruvate (R00661, EC 5.4.2.9). Catalysed by phosphoenolpyruvate phosphomutase: 121367841.
- L-Tryptophan <=> Tryptamine. L-Tryptophan <=> Tryptamine + CO2 (R00685, EC 4.1.1.105, 4.1.1.28). Catalysed by aromatic-L-amino-acid/L-tryptophan decarboxylase: 121383297.
- Amylose <=> Starch (R02110, EC 2.4.1.18). Catalysed by 1,4-alpha-glucan branching enzyme: 121380591.
- L-Aspartate <=> beta-Alanine. L-Aspartate <=> beta-Alanine + CO2 (R00489, EC 4.1.1.11, 4.1.1.15). Catalysed by glutamate decarboxylase: 121385367; sulfinoalanine decarboxylase / aspartate 1-decarboxylase: 121367759, 121385004.
- Phenylpyruvate <=> L-Phenylalanine. L-Phenylalanine + 2-Oxoglutarate <=> Phenylpyruvate + L-Glutamate (R00694, EC 2.6.1.1, 2.6.1.5). Catalysed by tyrosine aminotransferase: 121388859; aspartate aminotransferase, cytoplasmic: 121384155; aspartate aminotransferase, mitochondrial: 121388061.
- O-Acetyl-L-serine + Hydrogen sulfide <=> L-Cysteine. O-Acetyl-L-serine + Hydrogen sulfide <=> L-Cysteine + Acetate (R00897, EC 2.5.1.47). Catalysed by cysteine synthase: 121390203.
- 24-Methylenecholesterol <=> 24-epi-Campesterol. 24-Methylenecholesterol + NADPH + H+ <=> 24-epi-Campesterol + NADP+ (R11096, EC 1.3.1.-). Catalysed by Delta24-sterol reductase: 121375292.
- trans,trans-Farnesyl diphosphate <=> ditrans,polycis-Polyprenyl diphosphate. trans,trans-Farnesyl diphosphate + n Isopentenyl diphosphate <=> ditrans,polycis-Polyprenyl diphosphate + n Diphosphate (R05556, EC 2.5.1.87). Catalysed by ditrans,polycis-polyprenyl diphosphate synthase: 121372222; dehydrodolichyl diphosphate syntase complex subunit NUS1: 121372622.
- trans,trans-Farnesyl diphosphate <=> all-trans-Decaprenyl diphosphate. trans,trans-Farnesyl diphosphate + 7 Isopentenyl diphosphate <=> all-trans-Decaprenyl diphosphate + 7 Diphosphate (R09249, EC 2.5.1.91). Catalysed by decaprenyl-diphosphate synthase subunit 1: 121385581; decaprenyl-diphosphate synthase subunit 2: 121371848.
- trans,trans-Farnesyl diphosphate <=> S-Farnesyl protein. trans,trans-Farnesyl diphosphate + Protein-cysteine <=> S-Farnesyl protein + Diphosphate (R09844, EC 2.5.1.58). Catalysed by protein farnesyltransferase subunit beta: 121370957; protein farnesyltransferase/geranylgeranyltransferase type-1 subunit alpha: 121382556.
- S-Farnesyl protein <=> Protein C-terminal S-farnesyl-L-cysteine. S-Farnesyl protein + H2O <=> Protein C-terminal S-farnesyl-L-cysteine + Peptide (R09845, EC 3.4.24.84). Catalysed by STE24 endopeptidase: 121371797; intramembrane prenyl-peptidase: 121372360.
- Protein C-terminal S-farnesyl-L-cysteine <=> Protein C-terminal S-farnesyl-L-cysteine methyl ester. S-Adenosyl-L-methionine + Protein C-terminal S-farnesyl-L-cysteine <=> S-Adenosyl-L-homocysteine + Protein C-terminal S-farnesyl-L-cysteine methyl ester (R04496, EC 2.1.1.100). Catalysed by protein-S-isoprenylcysteine O-methyltransferase: 121390182.
- Farnesylcysteine <=> 2-trans,6-trans-Farnesal. Farnesylcysteine + Oxygen + H2O <=> 2-trans,6-trans-Farnesal + L-Cysteine + Hydrogen peroxide (R09562, EC 1.8.3.5, 1.8.3.6). Catalysed by prenylcysteine oxidase / farnesylcysteine lyase: 121381029.
- Lanosterol <=> 4,4-Dimethyl-5alpha-cholesta-8,14,24-trien-3beta-ol. Lanosterol + 6 Reduced ferredoxin + 6 H+ + 3 Oxygen <=> 4,4-Dimethyl-5alpha-cholesta-8,14,24-trien-3beta-ol + Formate + 6 Oxidized ferredoxin + 4 H2O (R12323, EC 1.14.15.36). Catalysed by sterol 14alpha-demethylase: 121381676.
- Zymosterol <=> 5alpha-Cholest-8-en-3beta-ol. Zymosterol + NADPH + H+ <=> 5alpha-Cholest-8-en-3beta-ol + NADP+ (R07498, EC 1.3.1.72). Catalysed by Delta24-sterol reductase: 121375292.
- Acyl-carrier protein + Malonyl-CoA <=> Malonyl-[acyl-carrier protein]. Malonyl-CoA + Acyl-carrier protein <=> CoA + Malonyl-[acyl-carrier protein] (R01626, EC 2.3.1.39). Catalysed by [acyl-carrier-protein] S-malonyltransferase: 121388470.
- Acetyl-CoA + Oxaloacetate <=> Citrate. ATP + Citrate + CoA <=> ADP + Orthophosphate + Acetyl-CoA + Oxaloacetate (R00352, EC 2.3.3.8). Catalysed by ATP citrate (pro-S)-lyase: 121381892, 121392731.
- Acetyl-CoA <=> Malonyl-CoA. ATP + Acetyl-CoA + HCO3- <=> ADP + Orthophosphate + Malonyl-CoA (R00742, EC 6.4.1.2). Catalysed by acetyl-CoA carboxylase / biotin carboxylase 1: 121370690.
- Acetaldehyde <=> Acetate. Acetaldehyde + NAD+ + H2O <=> Acetate + NADH + H+ (R00710, EC 1.2.1.3). Catalysed by aldehyde dehydrogenase (NAD+): 121370656, 121384796, 121392171; aldehyde dehydrogenase family 9 member A1: 121381337; aldehyde dehydrogenase family 7 member A1: 121383301.
- Acetate <=> Acetyl-CoA. ATP + Acetate + CoA <=> AMP + Diphosphate + Acetyl-CoA (R00235, EC 6.2.1.1). Catalysed by acetyl-CoA synthetase: 121371136, 121373941.
- Propanoyl-CoA + Acetyl-CoA <=> 2-Methylacetoacetyl-CoA. Propanoyl-CoA + Acetyl-CoA <=> CoA + 2-Methylacetoacetyl-CoA (R00927, EC 2.3.1.16). Catalysed by acetyl-CoA acyltransferase 2: 121380802; acetyl-CoA acyltransferase: 121374974; acetyl-CoA acyltransferase 1: 121380634.
- cis-beta-D-Glucosyl-2-hydroxycinnamate <=> cis-2-Hydroxycinnamate. cis-beta-D-Glucosyl-2-hydroxycinnamate + H2O <=> cis-2-Hydroxycinnamate + D-Glucose (R04998, EC 3.2.1.21). Catalysed by beta-glucosidase: 121369975, 121370526, 121371020, 121371021, 121371022, 121371069.
- trans-Cinnamate <=> Cinnamoyl-CoA. ATP + trans-Cinnamate + CoA <=> AMP + Diphosphate + Cinnamoyl-CoA (R02255, EC 6.2.1.12). Catalysed by 4-coumarate--CoA ligase: 121369785, 121377715, 121380943.
- Acetaldehyde <=> Acetate. Acetaldehyde + NADP+ + H2O <=> Acetate + NADPH + H+ (R00711, EC 1.2.1.5). Catalysed by aldehyde dehydrogenase (NAD(P)+): 121380507.
- Very-long-chain acyl-CoA + Malonyl-CoA <=> Very-long-chain 3-oxoacyl-CoA. Very-long-chain acyl-CoA + Malonyl-CoA <=> Very-long-chain 3-oxoacyl-CoA + CO2 + CoA (R10825, EC 2.3.1.199). Catalysed by elongation of very long chain fatty acids protein 6: 121380000; elongation of very long chain fatty acids protein 5: 121375052; elongation of very long chain fatty acids protein 4: 121374260, 121376280, 121379297, 121380673, 121381012; elongation of very long chain fatty acids protein 7: 121375142.
- Malonyl-CoA <=> Dodecanoyl-[acyl-carrier protein]. Malonyl-CoA + Acetyl-CoA <=> Dodecanoyl-[acyl-carrier protein] (R11671). Catalysed by [acyl-carrier-protein] S-malonyltransferase: 121388470.
- 4-Hydroxybenzoate + all-trans-Nonaprenyl diphosphate <=> 3-Nonaprenyl-4-hydroxybenzoate. all-trans-Nonaprenyl diphosphate + 4-Hydroxybenzoate <=> Diphosphate + 3-Nonaprenyl-4-hydroxybenzoate (R07273, EC 2.5.1.39). Catalysed by 4-hydroxybenzoate polyprenyltransferase: 121368034.
- (9Z,12Z,15Z)-Octadecatrienoic acid <=> Stearidonic acid. (9Z,12Z,15Z)-Octadecatrienoic acid + Reduced acceptor + Oxygen <=> Stearidonic acid + Acceptor + 2 H2O (R07861, EC 1.14.19.-). Catalysed by acyl-CoA 6-desaturase (Delta-6 desaturase): 121387335, 121387621, 121387746.
- L-Aspartate <=> Oxaloacetate. L-Aspartate + 2-Oxoglutarate <=> Oxaloacetate + L-Glutamate (R00355, EC 2.6.1.1). Catalysed by aspartate aminotransferase, cytoplasmic: 121384155; aspartate aminotransferase, mitochondrial: 121388061.
- Pyruvate <=> Phosphoenolpyruvate. ATP + Pyruvate <=> ADP + Phosphoenolpyruvate (R00200, EC 2.7.1.40). Catalysed by pyruvate kinase: 121373388, 121373763.
- Pyruvate <=> Acetyl-CoA. Pyruvate + CoA + NAD+ <=> Acetyl-CoA + CO2 + NADH + H+ (R00209, EC 1.2.1.104). Catalysed by pyruvate dehydrogenase E1 component subunit alpha: 121370833; pyruvate dehydrogenase E1 component subunit beta: 121369049; dihydrolipoyl dehydrogenase: 121369109; pyruvate dehydrogenase E2 component (dihydrolipoyllysine-residue acetyltransferase): 121377660.
- Oxaloacetate <=> Phosphoenolpyruvate. GTP + Oxaloacetate <=> GDP + Phosphoenolpyruvate + CO2 (R00431, EC 4.1.1.32). Catalysed by phosphoenolpyruvate carboxykinase (GTP): 121388265, 121388556.
- Oxaloacetate <=> Phosphoenolpyruvate. ITP + Oxaloacetate <=> IDP + Phosphoenolpyruvate + CO2 (R00726, EC 4.1.1.32). Catalysed by phosphoenolpyruvate carboxykinase (GTP): 121388265, 121388556.
- Caffeate <=> Caffeoyl-CoA. ATP + Caffeate + CoA <=> AMP + Diphosphate + Caffeoyl-CoA (R01943, EC 6.2.1.12). Catalysed by 4-coumarate--CoA ligase: 121369785, 121377715, 121380943.
- Ferulate <=> Feruloyl-CoA. ATP + Ferulate + CoA <=> AMP + Diphosphate + Feruloyl-CoA (R02194, EC 6.2.1.12). Catalysed by 4-coumarate--CoA ligase: 121369785, 121377715, 121380943.
- Sinapyl alcohol <=> Syringyl lignin (R03919, EC 1.11.1.7). Catalysed by peroxiredoxin 6: 121382987.
- Sinapate <=> Sinapoyl-CoA. ATP + Sinapate + CoA <=> AMP + Diphosphate + Sinapoyl-CoA (R02221, EC 6.2.1.12). Catalysed by 4-coumarate--CoA ligase: 121369785, 121377715, 121380943.
- 5-Hydroxyferulic acid <=> 5-Hydroxyferuloyl-CoA. 5-Hydroxyferulic acid + CoA + ATP <=> 5-Hydroxyferuloyl-CoA + AMP + Diphosphate (R06583, EC 6.2.1.12). Catalysed by 4-coumarate--CoA ligase: 121369785, 121377715, 121380943.
- 3,4-Dihydroxy-L-phenylalanine <=> Dopamine. 3,4-Dihydroxy-L-phenylalanine <=> Dopamine + CO2 (R02080, EC 4.1.1.28). Catalysed by aromatic-L-amino-acid/L-tryptophan decarboxylase: 121383297.
- Dopamine <=> 3,4-Dihydroxyphenylacetaldehyde. Dopamine + H2O + Oxygen <=> 3,4-Dihydroxyphenylacetaldehyde + Ammonia + Hydrogen peroxide (R04300, EC 1.4.3.4). Catalysed by monoamine oxidase: 121369059, 121371105, 121373375, 121379335, 121379713, 121379892, 121384561.
- L-Tyrosine <=> 3,4-Dihydroxy-L-phenylalanine. L-Tyrosine + Oxygen <=> 3,4-Dihydroxy-L-phenylalanine + H2O (R00731, EC 1.14.18.1). Catalysed by tyrosinase: 121390964.
- L-Tyrosine <=> 3-(4-Hydroxyphenyl)pyruvate. L-Tyrosine + 2-Oxoglutarate <=> 3-(4-Hydroxyphenyl)pyruvate + L-Glutamate (R00734, EC 2.6.1.1, 2.6.1.5). Catalysed by tyrosine aminotransferase: 121388859; aspartate aminotransferase, cytoplasmic: 121384155; aspartate aminotransferase, mitochondrial: 121388061.
- L-Tyrosine <=> Tyramine. L-Tyrosine <=> Tyramine + CO2 (R00736, EC 4.1.1.28). Catalysed by aromatic-L-amino-acid/L-tryptophan decarboxylase: 121383297.
- Tyramine <=> Dopamine. Tyramine + Oxygen + NADH + H+ <=> Dopamine + NAD+ + H2O (R02383, EC 1.14.18.1). Catalysed by tyrosinase: 121390964.
- L-Tyrosine <=> 3,4-Dihydroxy-L-phenylalanine. L-Tyrosine + Tetrahydrobiopterin + Oxygen <=> 3,4-Dihydroxy-L-phenylalanine + 4a-Hydroxytetrahydrobiopterin (R07212, EC 1.14.16.2). Catalysed by tyrosine 3-monooxygenase: 121372643.
- Coniferyl alcohol <=> Guaiacyl lignin (R02596, EC 1.11.1.7). Catalysed by peroxiredoxin 6: 121382987.
- 4-Coumaryl alcohol <=> p-Hydroxyphenyl lignin (R04007, EC 1.11.1.7). Catalysed by peroxiredoxin 6: 121382987.
- Dimethylallyl diphosphate <=> tRNA containing 6-isopentenyladenosine. Dimethylallyl diphosphate + tRNA adenine <=> Diphosphate + tRNA containing 6-isopentenyladenosine (R01122, EC 2.5.1.75). Catalysed by tRNA dimethylallyltransferase: 121374649.
- Menaquinol <=> 2,3-Epoxymenaquinone. 2,3-Epoxymenaquinone + Gla protein + H2O <=> Menaquinol + Gla protein precursor + CO2 + Oxygen (R09991, EC 4.1.1.90). Catalysed by vitamin K-dependent gamma-carboxylase: 121392496.
- Menaquinone <=> 2,3-Epoxymenaquinone. 2,3-Epoxymenaquinone + Dithiothreitol <=> Menaquinone + Oxidized dithiothreitol + H2O (R09992, EC 1.17.4.4). Catalysed by vitamin-K-epoxide reductase (warfarin-sensitive): 121369461, 121390761.
- Phylloquinone <=> Vitamin K1 epoxide. Phylloquinone + Oxidized dithiothreitol + H2O <=> Vitamin K1 epoxide + Dithiothreitol (R03511, EC 1.17.4.4). Catalysed by vitamin-K-epoxide reductase (warfarin-sensitive): 121369461, 121390761.
- Phylloquinol <=> Vitamin K1 epoxide. Gla protein + Vitamin K1 epoxide + H2O <=> Gla protein precursor + Phylloquinol + CO2 + Oxygen (R05144, EC 4.1.1.90). Catalysed by vitamin K-dependent gamma-carboxylase: 121392496.
- L-Histidine <=> Histamine. L-Histidine <=> Histamine + CO2 (R01167, EC 4.1.1.22). Catalysed by histidine decarboxylase: 121373443.
- L-Glutamate <=> 2-Oxoglutarate. 2 L-Glutamate + NAD+ <=> L-Glutamine + 2-Oxoglutarate + NADH + H+ (R00093, EC 1.4.1.14). Catalysed by glutamate synthase (NADH): 121371892.
- 2-Oxoglutarate <=> Succinyl-CoA. 2-Oxoglutarate + CoA + NAD+ <=> Succinyl-CoA + CO2 + NADH + H+ (R08549, EC 1.2.1.105). Catalysed by 2-oxoglutarate dehydrogenase E1 component: 121378647; dihydrolipoyl dehydrogenase: 121369109; 2-oxoglutarate dehydrogenase E2 component (dihydrolipoamide succinyltransferase): 121371106.
- L-Glutamate <=> L-Glutamyl 5-phosphate. ATP + L-Glutamate <=> ADP + L-Glutamyl 5-phosphate (R00239, EC 2.7.2.11). Catalysed by delta-1-pyrroline-5-carboxylate synthetase: 121384039.
- L-Glutamate <=> N-Acetyl-L-glutamate. Acetyl-CoA + L-Glutamate <=> CoA + N-Acetyl-L-glutamate (R00259, EC 2.3.1.1). Catalysed by N-acetylglutamate synthase: 121387815.
- Uroporphyrinogen I <=> Coproporphyrinogen I. Uroporphyrinogen I <=> Coproporphyrinogen I + 4 CO2 (R04972, EC 4.1.1.37). Catalysed by uroporphyrinogen decarboxylase: 121375053.
- Heme <=> Heme O. Heme + H2O + trans,trans-Farnesyl diphosphate <=> Heme O + Diphosphate (R07411, EC 2.5.1.141). Catalysed by heme o synthase: 121378401.
- Heme O <=> Heme A. Heme O + H2O + 2 Acceptor <=> Heme A + 2 Reduced acceptor (R07412, EC 1.17.99.9). Catalysed by heme a synthase: 121383112.
- 3-Phospho-D-glycerate <=> 3-Phospho-D-glyceroyl phosphate. ATP + 3-Phospho-D-glycerate <=> ADP + 3-Phospho-D-glyceroyl phosphate (R01512, EC 2.7.2.3). Catalysed by phosphoglycerate kinase: 121374177.
- 3-Phospho-D-glycerate <=> 3-Phosphonooxypyruvate. 3-Phospho-D-glycerate + NAD+ <=> 3-Phosphonooxypyruvate + NADH + H+ (R01513, EC 1.1.1.95). Catalysed by D-3-phosphoglycerate dehydrogenase / 2-oxoglutarate reductase: 121381988.
- L-Serine <=> Pyruvate. L-Serine <=> Pyruvate + Ammonia (R00220, EC 4.3.1.17, 4.3.1.19). Catalysed by threonine dehydratase: 121375265; L-serine/L-threonine ammonia-lyase: 121390164.
- L-Serine <=> O-Phospho-L-serine. O-Phospho-L-serine + H2O <=> L-Serine + Orthophosphate (R00582, EC 3.1.3.3). Catalysed by phosphoserine phosphatase: 121369058.
- O-Phospho-L-serine <=> 3-Phosphonooxypyruvate. O-Phospho-L-serine + 2-Oxoglutarate <=> 3-Phosphonooxypyruvate + L-Glutamate (R04173, EC 2.6.1.52). Catalysed by phosphoserine aminotransferase: 121373684.
- L-Serine <=> L-Cysteine. L-Serine + Hydrogen sulfide <=> L-Cysteine + H2O (R00891, EC 4.2.1.22). Catalysed by cystathionine beta-synthase: 121386616, 121386618.
- L-Serine <=> L-Cystathionine. L-Serine + L-Homocysteine <=> L-Cystathionine + H2O (R01290, EC 4.2.1.22). Catalysed by cystathionine beta-synthase: 121386616, 121386618.
- L-Cystathionine <=> L-Cysteine. L-Cystathionine + H2O <=> L-Cysteine + Ammonia + 2-Oxobutanoate (R01001, EC 4.4.1.1). Catalysed by cystathionine gamma-lyase: 121374218, 121376186, 121392218.
- L-Cystathionine <=> L-Homocysteine. L-Cystathionine + H2O <=> L-Homocysteine + Ammonia + Pyruvate (R01286, EC 4.4.1.13). Catalysed by kynurenine---oxoglutarate transaminase / cysteine-S-conjugate beta-lyase / glutamine---phenylpyruvate transaminase: 121384559.
- L-Homocysteine <=> L-Methionine. 5-Methyltetrahydrofolate + L-Homocysteine <=> Tetrahydrofolate + L-Methionine (R00946, EC 2.1.1.13). Catalysed by 5-methyltetrahydrofolate--homocysteine methyltransferase: 121371408.
- 2-Oxo-5-methylthiopentanoic acid <=> Homomethionine. 2-Oxo-5-methylthiopentanoic acid + L-Amino acid <=> Homomethionine + 2-Oxo acid (R08622, EC 2.6.1.-). Catalysed by branched-chain amino acid aminotransferase: 121381074, 121391280.
- L-Homocysteine <=> L-Methionine. S-Methyl-L-methionine + L-Homocysteine <=> 2 L-Methionine (R11063, EC 2.1.1.10). Catalysed by homocysteine S-methyltransferase: 121374963, 121391390.
- D-Glycerate <=> 2-Phospho-D-glycerate. D-Glycerate + ATP <=> 2-Phospho-D-glycerate + ADP (R08572, EC 2.7.1.165). Catalysed by glycerate 2-kinase: 121369251.
- 2-Phospho-D-glycerate <=> Phosphoenolpyruvate. 2-Phospho-D-glycerate <=> Phosphoenolpyruvate + H2O (R00658, EC 4.2.1.11). Catalysed by enolase 1/2/3: 121389654; enolase 4: 121383322.
- 2-Phospho-D-glycerate <=> 3-Phospho-D-glycerate (R01518, EC 5.4.2.11). Catalysed by 2,3-bisphosphoglycerate-dependent phosphoglycerate mutase: 121383120.
- Ammonia <=> L-Glutamine. L-Glutamine + H2O <=> L-Glutamate + Ammonia (R00256, EC 3.5.1.2, 6.3.5.5). Catalysed by glutaminase: 121377109, 121377719; carbamoyl-phosphate synthase / aspartate carbamoyltransferase / dihydroorotase: 121374889.
- L-Proline <=> (S)-1-Pyrroline-5-carboxylate. L-Proline + NAD+ <=> (S)-1-Pyrroline-5-carboxylate + NADH + H+ (R01248, EC 1.5.1.2). Catalysed by pyrroline-5-carboxylate reductase: 121366331, 121377504.
- L-Proline <=> (S)-1-Pyrroline-5-carboxylate. L-Proline + NADP+ <=> (S)-1-Pyrroline-5-carboxylate + NADPH + H+ (R01251, EC 1.5.1.2). Catalysed by pyrroline-5-carboxylate reductase: 121366331, 121377504.
- L-Proline <=> (S)-1-Pyrroline-5-carboxylate. L-Proline + Quinone <=> (S)-1-Pyrroline-5-carboxylate + Hydroquinone (R01253, EC 1.5.5.2). Catalysed by proline dehydrogenase: 121368484.
- ATP + Glycerol <=> ADP + sn-Glycerol 3-phosphate (R00847, EC 2.7.1.30). Catalysed by glycerol kinase: 121386246.
- ATP + Glycerone <=> ADP + Glycerone phosphate (R01011, EC 2.7.1.29). Catalysed by triose/dihydroxyacetone kinase / FAD-AMP lyase (cyclizing): 121372400, 121372401.
- ADP <=> ATP. ATP + H2O <=> ADP + Orthophosphate (R00086, EC 3.6.1.15, 3.6.1.5). Catalysed by apyrase: 121384607; nucleoside-triphosphatase: 121370953.
- ATP + 1-Acylglycerol <=> ADP + 1-Acyl-sn-glycerol 3-phosphate (R02757, EC 2.7.1.94). Catalysed by acylglycerol kinase: 121375737.
- Links 1-Acylglycerol and Glycerol. 1-Acylglycerol + H2O <=> Glycerol + Fatty acid (R01351, EC 3.1.1.23). Catalysed by acylglycerol lipase: 121368104; abhydrolase domain-containing protein 16A: 121383940.
- Links Glycerol and D-Glyceraldehyde. Glycerol + NAD+ <=> D-Glyceraldehyde + NADH + H+ (R01036, EC 1.1.1.21). Catalysed by aldehyde reductase: 121380813, 121381009, 121383007.
- Links D-Glyceraldehyde and D-Glycerate. D-Glyceraldehyde + NAD+ + H2O <=> D-Glycerate + NADH + H+ (R01752, EC 1.2.1.3). Catalysed by aldehyde dehydrogenase (NAD+): 121370656, 121384796, 121392171; aldehyde dehydrogenase family 9 member A1: 121381337; aldehyde dehydrogenase family 7 member A1: 121383301.
